iJR904 (JBEI/jqmm): genome-scale metabolic model of Escherichia coli str. K-12 substr. MG1655
File EciJR904TKspgi16hTS.xml in the GitHub repository JBEI/jqmm.
LCMSLabelData: ru5p-D M-0 0.651(0.006) 0.065(0.001) 0.112(0.001) 0.069(0.002) 0.014(0.002) 0.089(0.001) - - - - - - -
LCMSLabelData: mal-L M-0 0.598(0.004) 0.124(0.002) 0.221(0.004) 0.037(0.001) 0.020(0.001) - - - - - - - -
LCMSLabelData: pyr M-0 0.694(0.003) 0.101(0.002) 0.074(0.005) 0.131(0.001) - - - - - - - - -
LCMSLabelData: pep M-0 0.744(0.077) 0.069(0.014) 0.045(0.039) 0.142(0.023) - - - - - - - - -
LCMSLabelData: fdp M-0 0.483(0.011) 0.177(0.005) 0.110(0.002) 0.128(0.006) 0.030(0.002) 0.019(0.002) 0.054(0.001) - - - - - -
LCMSLabelData: dhap M-0 0.733(0.001) 0.076(0.001) 0.066(0.001) 0.125(0.001) - - - - - - - - -
LCMSLabelData: s7p M-0 0.515(0.011) 0.106(0.006) 0.218(0.011) 0.000(0.001) 0.056(0.005) 0.081(0.002) 0.006(0.005) 0.018(0.002) - - - - -
LCMSLabelData: r5p M-0 0.641(0.007) 0.067(0.002) 0.120(0.002) 0.071(0.005) 0.000(0.001) 0.101(0.003) - - - - - - -

The model has 1077 reactions, 906 metabolites and 904 genes. Metabolites by compartment: cytosol 620, boundary 143, extracellular space 143.

Subsystems (reactions, genes):
- Transport  Extracellular: 164, 179
- Exchange and demand reactions: 141, 0
- Cofactor and Prosthetic Group Biosynthesis: 135, 115
- Alternate Carbon Metabolism: 130, 128
- Nucleotide Salvage Pathway: 86, 37
- Cell Envelope Biosynthesis: 80, 64
- Arginine and Proline Metabolism: 43, 34
- Oxidative Phosphorylation: 38, 77
- Membrane Lipid Metabolism: 25, 27
- Purine and Pyrimidine Biosynthesis: 24, 22
- Putative Transporters: 20, 20
- Tyrosine  Tryptophan  and Phenylalanine Metabolism: 20, 22
- GlycolysisGluconeogenesis: 18, 29
- Valine  Leucine  and Isoleucine Metabolism: 15, 18
- Threonine and Lysine Metabolism: 14, 16
- Citric Acid Cycle: 13, 25
- Pentose Phosphate Pathway: 12, 12
- Alanine and Aspartate Metabolism: 10, 11
- Histidine Metabolism: 10, 9
- Unassigned: 9, 11
- Methionine Metabolism: 9, 9
- Cysteine Metabolism: 8, 10
- Glycine and Serine Metabolism: 8, 11
- Pyruvate Metabolism: 7, 21
- Anaplerotic reactions: 7, 8
- Folate Metabolism: 6, 8
- Glutamate metabolism: 5, 11
- Glyoxylate Metabolism: 5, 7
- Nitrogen Metabolism: 4, 4
- Putative: 3, 5
- OUT: 3, 0
- Methylglyoxal Metabolism: 3, 3
- Reactions with no subsystem: 2, 1

Biomass reaction BiomassEcoli: 0.05 5 Methyltetrahydrofolate + 5e-05 Acetyl CoA + 0.488 L Alanine + 0.001 AMP + 0.281 L Arginine + 0.229 L Asparagine + 0.229 L Aspartate + 45.7318 ATP + 0.000129 Cardiolipin Ecoli + 6e-06 Coenzyme A + 0.126 CTP + 0.087 L Cysteine + 0.0247 dATP + 0.0254 dCTP + 0.0254 dGTP + 0.0247 dTTP + 1e-05 Flavin adenine dinucleotide oxidized + 0.25 L Glutamine + 0.25 L Glutamate + 0.582 Glycine + 0.154 glycogen + 0.203 GTP + 45.5608 H2O + 0.09 L Histidine + 0.276 L Isoleucine + 0.428 L Leucine + 0.0084 lipopolysaccharide Ecoli + 0.326 L Lysine + 0.146 L Methionine + 0.00215 Nicotinamide adenine dinucleotide + 5e-05 Nicotinamide adenine dinucleotide reduced + 0.00013 Nicotinamide adenine dinucleotide phosphate + 0.0004 Nicotinamide adenine dinucleotide phosphate reduced + 0.001935 Phosphatidylethanolamine ecoli + 0.0276 Peptidoglycan subunit of Escherichia coli + 0.000464 Phosphatidylglycerol Ecoli + 0.176 L Phenylalanine + 0.21 L Proline + 5.2e-05 phosphatidylserine Ecoli + 0.035 Putrescine + 0.205 L Serine + 0.007 Spermidine + 3e-06 Succinyl CoA + 0.241 L Threonine + 0.054 L Tryptophan + 0.131 L Tyrosine + 0.003 UDPglucose + 0.136 UTP + 0.402 L Valine => 45.5608 ADP + 45.5603 H + 45.5628 Phosphate + 0.7302 Diphosphate